De Novo Triacylglycerol Biosynthesis TG(a-25:0/13:0/10:0) (SMP0038793, PW039697)

Organism: Homo sapiens
Category: Metabolic

Description
A triglyceride (TG, triacylglycerol, TAG, or triacylglyceride) is an ester derived from glycerol and three fatty acids. Triglycerides are the main constituents of body fat in humans and other animals, as well as vegetable fat. They are also present in the blood to enable the bidirectional transference of adipose fat and blood glucose from the liver, and are a major component of human skin oils. (Wikipedia) De novo biosynthesis of triglycerides is also known as the phosphatidic acid pathway, and it is mainly associated with the liver and adipose tissue. All membrane-localized enzymes are coloured dark green in the image. First, dihydroxyacetone phosphate (or glycerone phosphate) from glycolysis is used by the cytosolic enzyme glycerol-3-phosphate dehydrogenase [NAD(+)] to synthesize sn-glycerol 3-phosphate. Second, the mitochondrial outer membrane enzyme glycerol-3-phosphate acyltransferase esterifies an acyl-group to the sn-1 position of sn-glycerol 3-phosphate to form 1-acyl-sn-glycerol 3-phosphate (lysophosphatidic acid or LPA). The next three steps are localized to the endoplasmic reticulum membrane. The enzyme 1-acyl-sn-glycerol-3-phosphate acyltransferase converts LPA into phosphatidic acid (1,2-diacyl-sn-glycerol 3-phosphate) by esterifying an acyl-group to the sn-2 position of the glycerol backbone. Next, magnesium-dependent phosphatidate phosphatase catalyzes the conversion of phosphatidic acid into diacylglycerol. Last, the enzyme diacylglycerol O-acyltransferase synthesizes triacylglycerol from diacylglycerol and a fatty acyl-CoA.

Steps
1. NADH + Dihydroxyacetone phosphate + Hydrogen Ion => NAD + Glycerol 3-phosphate; enzyme: Glycerol-3-phosphate dehydrogenase [NAD(+)], cytoplasmic (GPD1)
2. Anteisopentacosanoyl-CoA + Glycerol 3-phosphate => Coenzyme A + LPA(a-25:0/0:0); enzyme: Glycerol-3-phosphate acyltransferase 1, mitochondrial (GPAM)
3. LPA(a-25:0/0:0) + Tridecanoyl-CoA => Coenzyme A + PA(a-25:0/13:0); enzyme: 1-acyl-sn-glycerol-3-phosphate acyltransferase alpha (AGPAT1)
4. PA(a-25:0/13:0) + Water => DG(a-25:0/13:0/0:0) + Phosphate; enzyme: Phosphatidate phosphatase LPIN1 (LPIN1)
5. DG(a-25:0/13:0/0:0) + Decanoyl-CoA => Coenzyme A + TG(a-25:0/13:0/10:0); enzyme: Diacylglycerol O-acyltransferase 1 (DGAT1)

Linked pathways
Glycolysis via Dihydroxyacetone phosphate

Proteins
Glycerol-3-phosphate acyltransferase 1, mitochondrial (GPAM, Q9HCL2); Glycerol-3-phosphate dehydrogenase [NAD(+)], cytoplasmic (GPD1, P21695); 1-acyl-sn-glycerol-3-phosphate acyltransferase alpha (AGPAT1, Q99943); Diacylglycerol O-acyltransferase 1 (DGAT1, O75907); Phosphatidate phosphatase LPIN1 (LPIN1, Q14693)

Metabolites
Anteisopentacosanoyl-CoA; Coenzyme A; DG(a-25:0/13:0/0:0); Decanoyl-CoA; Dihydroxyacetone phosphate; Glycerol 3-phosphate; Hydrogen Ion; LPA(a-25:0/0:0); NAD; NADH; PA(a-25:0/13:0); Phosphate; TG(a-25:0/13:0/10:0); Tridecanoyl-CoA; Water

References
PMID 18238778, PMID 21873652, PMID 16214399, PMID 8944226, PMID 24549054, PMID 7772607, PMID 14702039, PMID 17974005